AGORA2 Streptococcus lutetiensis 033: Vitamin B2 metabolism
Organism: Streptococcus lutetiensis 033
11 reactions and 9 genes.

1. 3,4-Dihydroxy-2-butanone-4-phosphate synthase (DB4PS), EC 4.1.99.12
   D-ribulose 5-phosphate(2-) → 3,4-dihydroxy-2-butanone 4-phosphate + Formate + H+  (cytosol)
   Genes: g.206799.CDS.476 and g.206799.CDS.476

2. riboflavin synthase (RBFSa), EC 2.5.1.9
   4-(1-D-Ribitylamino)-5-aminouracil + 3,4-dihydroxy-2-butanone 4-phosphate → 6,7-Dimethyl-8-(1-D-ribityl)lumazine + 2 H2O + phosphate  (cytosol)
   Genes: g.206799.CDS.814

3. riboflavin synthase (RBFSb), EC 2.5.1.9
   2 6,7-Dimethyl-8-(1-D-ribityl)lumazine → 4-(1-D-Ribitylamino)-5-aminouracil + Riboflavin  (cytosol)
   Genes: g.206799.CDS.491

4. Riboflavin Kinase (RBFK), EC 2.7.1.26
   ATP + Riboflavin → ADP + FMN + H+  (cytosol)
   Genes: g.206799.CDS.1139 and g.206799.CDS.1139

5. FMN Adenylyltransferase (FMNAT), EC 2.7.7.2
   ATP + FMN + H+ → FAD + Diphosphate  (cytosol)
   Genes: g.206799.CDS.1139 and g.206799.CDS.1139

6. Ferroxidase (FERO), EC 1.16.3.1
   4 Fe2+ + 4 H+ + O2 → 4 Fe3+ + 2 H2O  (cytosol)
   Genes: g.206799.CDS.99

7. GTP cyclohydrolase II (GTPCII), EC 3.5.4.25
   GTP + 3 H2O → 2,5-Diamino-6-hydroxy-4-(5-phosphoribosylamino)-pyrimidine + Formate + 2 H+ + Diphosphate  (cytosol)
   Genes: g.206799.CDS.476

8. diaminohydroxyphosphoribosylaminopyrimidine deaminase (DHPPDA), EC 3.5.4.26
   2,5-Diamino-6-hydroxy-4-(5-phosphoribosylamino)-pyrimidine + H2O + H+ → 5-Amino-6-(5-phosphoribosylamino)uracil + Ammonium  (cytosol)
   Genes: g.206799.CDS.583 and g.206799.CDS.583

9. 5-amino-6-(5-phosphoribosylamino)uracil reductase (APRAUR), EC 1.1.1.193
   5-Amino-6-(5-phosphoribosylamino)uracil + H+ + NADPH → 5-Amino-6-(5-phosphoribitylamino)uracil + NADP+  (cytosol)
   Genes: g.206799.CDS.583 or g.206799.CDS.583

10. pyrimidine phosphatase (PMDPHT), EC 3.1.3.-
   5-Amino-6-(5-phosphoribitylamino)uracil + H2O → 4-(1-D-Ribitylamino)-5-aminouracil + phosphate  (cytosol)

11. GTP diphosphokinase (GTPDPK), EC 2.7.6.5
   ATP + GTP → AMP + Guanosine 3-diphosphate 5-triphosphate + H+  (cytosol)
   Genes: g.206799.CDS.69 or (g.206799.CDS.1819 or g.206799.CDS.873)

Genes: g.206799.CDS.583, g.206799.CDS.476, g.206799.CDS.99, g.206799.CDS.1139, g.206799.CDS.69, g.206799.CDS.1819, g.206799.CDS.873, g.206799.CDS.814, g.206799.CDS.491